erythro-tetrahydrobiopterin biosynthesis I in Phycisphaera mikurensis
Subsystem of Phycisphaera-mikurensis (paromita98/RECONSTRUCTION-OF-GENOME-SCALE-METABOLIC-MODEL), a genome-scale metabolic model of Phycisphaera mikurensis. It holds 5 reactions.

1. GTP 7,8-8,9-dihydrolase, EC 3.5.4.16
   H2O + GTP => 2 H+ + Formate + 7,8-Dihydroneopterin 3'-triphosphate  (cytosol)

2. formamidopyrimidine nucleoside triphosphate amidohydrolase, EC 3.5.4.16
   H2O + Formamidopyrimidine nucleoside triphosphate <=> H+ + Formate + 2,5-Diaminopyrimidine nucleoside triphosphate  (cytosol)

3. 2,5-Diaminopyrimidine nucleoside triphosphate mutase, EC 3.5.4.16
   2,5-Diaminopyrimidine nucleoside triphosphate <=> 2,5-Diamino-6-(5'-triphosphoryl-3',4'-trihydroxy-2'-oxopentyl)- amino-4-oxopyrimidine  (cytosol)

4. 2-Amino-4-hydroxy-6-(erythro-1,2,3-trihydroxypropyl) dihydropteridine triphosphate hydrolase, EC 3.5.4.16
   2,5-Diamino-6-(5'-triphosphoryl-3',4'-trihydroxy-2'-oxopentyl)- amino-4-oxopyrimidine => H2O + 7,8-Dihydroneopterin 3'-triphosphate  (cytosol)

5. GTP 8,9-hydrolase, EC 3.5.4.16
   H2O + GTP => H+ + Formamidopyrimidine nucleoside triphosphate  (cytosol)